Path2Models BMID000000140328: Cyanoamino acid metabolism
Organism: Tropheryma whipplei (strain Twist)
1 reaction and 2 genes.
The model assigns no subsystems; reactions are grouped by the KEGG pathway of their KEGG reaction, so a group may be only a fragment of its pathway. Arrows are two-way because the pipeline did not curate directions.

1. 5,10-Methylenetetrahydrofolate:glycine hydroxymethyltransferase, EC 2.1.2.1
   (6R)-5,10-methylenetetrahydrofolate + H2O + glycine <-> L-serine + (6S)-5,6,7,8-tetrahydrofolate  (intracellular)
   Genes: TWT635 or TWT638

Genes: TWT635, TWT638